One subsystem of 1348662.3 (emmamglass/ProbioticsAndWomensHealth), a genome-scale metabolic model of Corynebacterium argentoratense DSM 44202: 14 reactions and 17 genes.
The model file names no subsystems; reactions are grouped by the subsystem or pathway that their identifiers have in BiGG, VMH, KEGG or MetaCyc, so a group may be only a fragment of its pathway.
Identifiers like caz:CARG_04845 are KEGG genes, often of other species, which seem to stand in for this genome's matching genes.

reaction | equation | compartment | EC | gene rule | PMID
Phosphoribosyladenosine Triphosphate:Pyrophosphate Phosphoribosyltransferase | ATP + PRPP → PPi + H+ + Phosphoribosyl-ATP | cytosol | 2.4.2.17 | caz:CARG_04845 | -
Phosphoribosyl-Atp Pyrophosphatase | Phosphoribosyl-ATP + H2O → Phosphoribosyl-AMP + PPi + 2 H+ | cytosol | 3.6.1.31 | caz:CARG_04850 | -
1-(5-phospho-D-ribosyl)-AMP 1,6-hydrolase | H2O + Phosphoribosyl-AMP ⇌ phosphoribosylformiminoaicar-phosphate | cytosol | 3.5.4.19 | caz:CARG_06235 | -
1-(5-Phosphoribosyl)-5-[(5-Phosphoribosylamino)Methylideneamino]Imidazole-4-Carboxamide Ketol-Isomerase | phosphoribosylformiminoaicar-phosphate ⇌ phosphoribulosylformimino-AICAR-phosphate | cytosol | 5.3.1.16 | asoc:CB4_00739 | -
GLUTAMIDOTRANS-RXN | L-Glutamine + phosphoribulosylformimino-AICAR-phosphate → D-erythro-imidazol-glycerol-phosphate + L-Glutamate + H+ + AICAR | cytosol | 2.4.2.-, 4.1.3.-, 4.3.2.10 | caz:CARG_06240 or caz:CARG_06250 | -
5-Amino-2-oxopentanoate:2-oxoglutarate aminotransferase | imidazole acetol-phosphate + L-Glutamate ⇌ L-histidinol-phosphate + 2-Oxoglutarate | cytosol | 2.6.1.9 | caz:CARG_06970 or caz:CARG_06265 or caz:CARG_00400 | -
HISTIDPHOS-RXN | H2O + L-histidinol-phosphate → L-Histidinol + Phosphate | cytosol | 3.1.3.15 | caz:CARG_02125 or ckp:ckrop_1443 | -
Histidinol dehydrogenase | NAD + L-Histidinol ⇌ NADH + H+ + L-Histidinal | cytosol | 1.1.1.23 | caz:CARG_06270 | -
Histidinal dehydrogenase | L-Histidinal + H2O + NAD ⇌ NADH + 2 H+ + L-Histidine | cytosol | 1.1.1.23 | caz:CARG_06270 | -
L-Histidine Ammonia-Lyase (Urocanate-Forming) | L-Histidine → Urocanate + NH3 | cytosol | 4.3.1.3 | caz:CARG_03150 | -
4,5-Dihydro-4-oxo-5-imidazolepropanoate hydro-lyase | 4-Imidazolone-5-propanoate ⇌ H2O + Urocanate | cytosol | 4.2.1.49 | caz:CARG_03135 | -
N-Formimino-L-glutamate formiminohydrolase | Formamide + L-Glutamate → N-Formimino-L-glutamate + H2O | cytosol | 3.5.3.8 | caz:CARG_03125 | -
D-erythro-1-(Imidazol-4-yl)glycerol 3-phosphate hydro-lyase | D-erythro-imidazol-glycerol-phosphate → H2O + imidazole acetol-phosphate | cytosol | 4.2.1.19 | caz:CARG_06260 | -
4-imidazolone-5-propanoate amidohydrolase | 4-Imidazolone-5-propanoate + H2O → N-Formimino-L-glutamate | cytosol | 3.5.2.7 | caz:CARG_03145 | -

Genes: caz:CARG_04850, caz:CARG_06970, caz:CARG_06265, caz:CARG_00400, caz:CARG_04845, caz:CARG_06235, caz:CARG_02125, ckp:ckrop_1443, caz:CARG_03150, caz:CARG_03145, asoc:CB4_00739, caz:CARG_06270, caz:CARG_06240, caz:CARG_06250, caz:CARG_03125, caz:CARG_03135, caz:CARG_06260

Subsystem: Histidine metabolism